ArabidopsisCoreModel (emilpaulitz/PCM): aspartate synthesis
Organism: Arabidopsis thaliana
4 reactions and 8 genes.

1. Asp aminotransferase, EC 2.6.1.1
   Oxaloacetate + L-Glutamate ⇌ 2-Oxoglutarate + L-Aspartate  (cytosol)
   Genes: ACS12 or ACS10 or ASP4 or ASP2
   KEGG R00355

2. Asp aminotransferase, EC 2.6.1.1
   Oxaloacetate + L-Glutamate ⇌ 2-Oxoglutarate + L-Aspartate  (mitochondrion)
   Genes: ASP3 or ASP1
   KEGG R00355

3. Asp aminotransferase, EC 2.6.1.1
   L-Glutamate + Oxaloacetate ⇌ 2-Oxoglutarate + L-Aspartate  (peroxisome)
   Genes: ASP3
   KEGG R00355

4. Asnase_c, EC 3.5.1.1
   H2O + L-Asparagine → L-Aspartate + Ammonia  (cytosol)
   Genes: ASPGA1 and ASPGB1
   KEGG R00485

Genes: ACS12, ACS10, ASP4, ASP2, ASP3, ASP1, ASPGA1, ASPGB1